A KEGG organism pathway
Organism: Lactococcus lactis subsp. lactis KF147 (Prokaryotes > Bacteria > Bacilli > Lactococcus)
Projected from a reference pathway through KEGG orthologs, so not all of it need apply to this organism.

Reactions
L-Aspartate => 4-Phospho-L-aspartate. ATP + L-Aspartate <=> ADP + 4-Phospho-L-aspartate (R00480, EC 2.7.2.4). Catalysed by aspartate kinase: thrA (LLKF_0760).
Pyruvate + L-Aspartate 4-semialdehyde => (2S,4S)-4-Hydroxy-2,3,4,5-tetrahydrodipicolinate. L-Aspartate 4-semialdehyde + Pyruvate <=> (2S,4S)-4-Hydroxy-2,3,4,5-tetrahydrodipicolinate + H2O (R10147, EC 4.3.3.7). Catalysed by 4-hydroxy-tetrahydrodipicolinate synthase: LLKF_1279, dapA (LLKF_1772).
(2S,4S)-4-Hydroxy-2,3,4,5-tetrahydrodipicolinate => 2,3,4,5-Tetrahydrodipicolinate. 2,3,4,5-Tetrahydrodipicolinate + NAD+ + H2O <=> (2S,4S)-4-Hydroxy-2,3,4,5-tetrahydrodipicolinate + NADH + H+ (R04198, EC 1.17.1.8). Catalysed by 4-hydroxy-tetrahydrodipicolinate reductase: dapB (LLKF_1685).
(2S,4S)-4-Hydroxy-2,3,4,5-tetrahydrodipicolinate => 2,3,4,5-Tetrahydrodipicolinate. 2,3,4,5-Tetrahydrodipicolinate + NADP+ + H2O <=> (2S,4S)-4-Hydroxy-2,3,4,5-tetrahydrodipicolinate + NADPH + H+ (R04199, EC 1.17.1.8). Catalysed by 4-hydroxy-tetrahydrodipicolinate reductase: dapB.

Other genes on the map
asd (LLKF_1775): Aspartate-semialdehyde dehydrogenase [K00133; EC 1.2.1.11]

Name of this pathway: Monobactam biosynthesis - Lactococcus lactis subsp. lactis KF147
KEGG pathway llk00261
Class: Metabolism > Biosynthesis of other secondary metabolites
